AGORA 1.03 Fusobacterium sp. 4_8: Phenylalanine metabolism
Organism: Fusobacterium sp. 4_8
9 reactions and 8 genes.

1. 3-deoxy-D-arabino-heptulosonate 7-phosphate synthetase, EC 2.5.1.54
   D-Erythrose 4-phosphate + Water + Phosphoenolpyruvate => 2-Dehydro-3-deoxy-D-arabino-heptonate 7-phosphate + hydrogenphosphate  (cytosol)
   Genes: 469607.5.peg.1914

2. 3-dehydroquinate synthase, EC 4.2.3.4
   2-Dehydro-3-deoxy-D-arabino-heptonate 7-phosphate => 3-Dehydroquinate + hydrogenphosphate  (cytosol)
   Genes: 469607.5.peg.1183

3. 3-dehydroquinate dehydratase, irreversible, EC 4.2.1.10
   3-Dehydroquinate => 3-Dehydroshikimate + Water  (cytosol)
   Genes: 469607.5.peg.2069

4. shikimate dehydrogenase, EC 1.1.1.25, 1.1.1.282
   3-Dehydroshikimate + proton + Nicotinamide adenine dinucleotide phosphate - reduced <=> Nicotinamide adenine dinucleotide phosphate + Shikimate  (cytosol)
   Genes: 469607.5.peg.2070

5. shikimate kinase, EC 2.7.1.71
   ATP + Shikimate => ADP + proton + Shikimate 5-phosphate  (cytosol)
   Genes: 469607.5.peg.1409

6. 3-phosphoshikimate 1-carboxyvinyltransferase, EC 2.5.1.19
   Phosphoenolpyruvate + Shikimate 5-phosphate <=> 5-O-(1-Carboxyvinyl)-3-phosphoshikimate + hydrogenphosphate  (cytosol)
   Genes: 469607.5.peg.1082

7. chorismate synthase, EC 4.2.3.5
   5-O-(1-Carboxyvinyl)-3-phosphoshikimate => chorismate + hydrogenphosphate  (cytosol)
   Genes: 469607.5.peg.1081

8. L-arogenate:2-oxoglutarate aminotransferase
   L-Arogenate + Oxaloacetate <=> L-aspartate(1-) + Prephenate  (cytosol)
   Genes: 469607.5.peg.573

9. Phenylalanine Transaminase, EC 2.6.1.1, 2.6.1.5, 2.6.1.57
   2-Oxoglutarate + L-phenylalanine <=> L-glutamate(1-) + keto-phenylpyruvate  (cytosol)
   Genes: 469607.5.peg.573